Glycerophospholipid metabolism in Homo sapiens
Subsystem of blankName (saracardoso/Metabolic_Models), a genome-scale metabolic model of Homo sapiens. It holds 94 reactions and 109 genes.

1. MAR00448, EC 2.7.1.30
   ATP + glycerol => ADP + H+ + sn-glycerol-3-phosphate  (mitochondria)
   Genes: GK5 or GK2 or GK or GK3
   Evidence: PMID 6316940
   KEGG R00847; MetaNetX MNXR100348 Closed in the default model.

2. MAR00579, EC 2.3.1.15
   sn-glycerol-3-phosphate + acyl-CoA pool => CoA + 1-acylglycerol-3P pool  (mitochondria)
   Genes: GPAM or GPAT3 or GPAT4 or GPAT2
   Evidence: PMID 12573444, 17170135, 17389595
   KEGG R00851

3. MAR00580, EC 2.3.1.51
   1-acylglycerol-3P pool + acyl-CoA pool => CoA + phosphatidate-CL pool  (mitochondria)
   Genes: ABHD5 or AGPAT4 or MBOAT2 or AGPAT5 or AGPAT3 or AGPAT2 or MBOAT1 or LCLAT1 or AGPAT1
   Evidence: PMID 16620771
   KEGG R02241

4. MAR00581, EC 2.7.7.41
   CTP + H+ + phosphatidate-CL pool => CDP-diacylglycerol-CL pool + PPi  (mitochondria)
   Genes: CDS2 or CDS1
   Evidence: PMID 1330695, 9115637

5. MAR00582, EC 2.7.8.5
   CDP-diacylglycerol-CL pool + sn-glycerol-3-phosphate => CMP + H+ + PGP-CL pool  (mitochondria)
   Genes: PGS1
   Evidence: PMID 10799718, 12531542, 566612 Closed in the default model.

6. MAR00584, EC 3.1.3.27
   H2O + PGP-CL pool => PG-CL pool + Pi  (mitochondria)
   Evidence: PMID 10799718, 12531542, 566612 Closed in the default model.

7. MAR00586, EC 2.7.8.-
   CDP-diacylglycerol-CL pool + PG-CL pool => CL pool + CMP + H+  (mitochondria)
   Genes: CRLS1
   Evidence: PMID 10799718, 12531542, 1550861, 566612, 7833797
   KEGG R02030; MetaNetX MNXR96794 Closed in the default model.

8. MAR00481, EC 1.1.1.8
   DHAP + H+ + NADH => NAD+ + sn-glycerol-3-phosphate  (peroxisome)
   Genes: GPD1L or GPD1
   Evidence: PMID 17045662, 7772607
   KEGG R00842; MetaNetX MNXR99876 Closed in the default model.

9. MAR00589, EC 2.3.1.51
   1-acylglycerol-3P pool + acyl-CoA pool => CoA + phosphatidate-LD-PC pool  (cytosol)
   Genes: ABHD5 or AGPAT4 or MBOAT2 or AGPAT5 or AGPAT3 or AGPAT2 or MBOAT1 or LCLAT1 or AGPAT1
   Evidence: PMID 16620771
   KEGG R02241 Closed in the default model.

10. MAR00597, EC 3.1.3.4
   H2O + phosphatidate-LD-PC pool => 1,2-diacylglycerol-LD-PC pool + Pi  (cytosol)
   Genes: PLPP1 or LPIN2 or PLPPR2 or PLPPR4 or PLPPR3 or LPIN3 or LPIN1 or PLPP2 or PLPP5 or PLPP3 or PLPP4
   Evidence: PMID 8403799, 9370313
   KEGG R02239 Closed in the default model.

11. MAR00625, EC 2.7.8.2
   1,2-diacylglycerol-LD-PC pool + CDP-choline => CMP + H+ + PC-LD pool  (cytosol)
   Genes: CHPT1 or CEPT1
   Evidence: PMID 3029085, 6295501
   MetaNetX MNXR96592

12. MAR00623, EC 2.7.8.29
   PC-LD pool + serine => choline + PS-LD pool  (cytosol)
   Genes: PTDSS1
   Evidence: PMID 10718344, 10600531
   KEGG R07377 Closed in the default model.

13. MAR00636, EC 2.7.1.32
   ATP + choline => ADP + H+ + phosphocholine  (cytosol)
   Genes: CHKB or CHKA
   Evidence: PMID 11964179, 1618328, 199433, 9370318
   Rhea 12838, 12837; KEGG R01021; MetaNetX MNXR96702 Closed in the default model.

14. MAR00638, EC 2.7.7.15
   CTP + H+ + phosphocholine => CDP-choline + PPi  (cytosol)
   Genes: PCYT1B or PCYT1A
   Evidence: PMID 10480912, 2557076, 8385107, 9593753
   Rhea 18998, 18997; KEGG R01890; MetaNetX MNXR96686

15. MAR00468, EC 2.7.8.2
   1,2-diacylglycerol-bile-PC pool + CDP-choline => bile-PC pool + CMP + H+  (cytosol)
   Genes: CHPT1 or CEPT1
   Evidence: PMID 3029085, 6295501
   MetaNetX MNXR96592 Closed in the default model.

16. MAR08424, EC 3.1.3.75
   H2O + phosphocholine => choline + Pi  (cytosol)
   Genes: PHOSPHO1
   Rhea 10493, 10492; KEGG R06871; MetaNetX MNXR96686 Closed in the default model.

17. MAR00640, EC 2.3.1.6
   acetyl-CoA + choline => acetylcholine + CoA  (cytosol)
   Genes: CHAT
   Rhea 18822, 18821; KEGG R01023; MetaNetX MNXR96666 Closed in the default model.

18. MAR00641, EC 3.1.1.7, 3.1.1.8
   acetylcholine + H2O => acetate + choline + H+  (cytosol)
   Genes: ACHE or BCHE
   Rhea 17562, 17561; KEGG R01026 Closed in the default model.

19. MAR00627, EC 4.1.1.65
   H+ + PS-LD pool => CO2 + PE-LD pool  (cytosol)
   Genes: PISD
   KEGG R02055

20. MAR00622, EC 2.7.8.29
   PE-LD pool + serine => ethanolamine + PS-LD pool  (cytosol)
   Genes: PTDSS2
   Evidence: PMID 15052332
   KEGG R07376; MetaNetX MNXR103291 Closed in the default model.

21. MAR00647, EC 4.3.1.7
   ethanolamine => acetaldehyde + H+ + NH3  (cytosol)
   KEGG R00749; MetaNetX MNXR97968 Closed in the default model.

22. MAR00648, EC 2.7.1.82
   ATP + ethanolamine => ADP + ethanolamine-phosphate + H+  (cytosol)
   Genes: CHKB or CHKA or ETNK1 or ETNK2
   Evidence: PMID 216713, 9370318
   KEGG R01468; MetaNetX MNXR97969 Closed in the default model.

23. MAR00649, EC 3.1.3.75
   ethanolamine-phosphate + H2O => ethanolamine + Pi  (cytosol)
   Genes: PHOSPHO1
   Evidence: PMID 14983068
   KEGG R06870; MetaNetX MNXR97976 Closed in the default model.

24. MAR00651, EC 2.7.7.14
   CTP + ethanolamine-phosphate + H+ => CDP-ethanolamine + PPi  (cytosol)
   Genes: PCYT2
   Evidence: PMID 8385107
   Rhea 24593, 24592; KEGG R02038; MetaNetX MNXR102498

25. MAR00614, EC 2.7.8.1
   1,2-diacylglycerol-LD-PE pool + CDP-ethanolamine => CMP + H+ + PE-LD pool  (cytosol)
   Genes: CEPT1 or SELENOI
   Evidence: PMID 17132865
   KEGG R02057; MetaNetX MNXR96611

26. MAR00642, EC 3.1.4.4
   H2O + PE-LD pool => ethanolamine + H+ + phosphatidate-LD-PE pool  (cytosol)
   Genes: PLD1 or PLD3 or PLD2 or PLD4
   Evidence: PMID 1869526
   KEGG R02051 Closed in the default model.

27. MAR00598, EC 3.1.3.4
   H2O + phosphatidate-LD-PE pool => 1,2-diacylglycerol-LD-PE pool + Pi  (cytosol)
   Genes: PLPP1 or LPIN2 or PLPPR2 or PLPPR4 or PLPPR3 or LPIN3 or LPIN1 or PLPP2 or PLPP5 or PLPP3 or PLPP4
   Evidence: PMID 8403799, 9370313
   KEGG R02239

28. MAR00643, EC 3.1.1.4
   H2O + PE-LD pool => 1-acyl-PE pool + H+ + fatty acid pool  (cytosol)
   Genes: PLA2G10 or PLA2G3 or PLA2G4C or PLA2G4A or PLA2G2D or PLA2G12A or PLA2G5 or PLA2G12B or PLA2G2F or PLA2G4D or PLB1 or PLA2G4F or JMJD7-PLA2G4B or PLA2G1B or PLAAT3 or PLA2G6 or PLA2G2C or PLA2G4E or PLA2G2A or PLA2G2E or PLA2G4B
   KEGG R02053

29. MAR00644, EC 2.3.1.23
   1-acyl-PE pool + acyl-CoA pool => CoA + PE-LD pool  (cytosol)
   Genes: LPCAT2 or LPCAT3 or LPCAT1 or LPCAT4
   KEGG R04480; MetaNetX MNXR108914 Closed in the default model.

30. MAR00653, EC 2.1.1.17
   PE-LD pool + SAM => H+ + PE-NME-LD pool + SAH  (cytosol)
   Genes: PEMT
   KEGG R02056; MetaNetX MNXR107293 Closed in the default model.

31. MAR00654, EC 2.1.1.17
   PE-NME-LD pool + SAM => H+ + PPE-NME2-LD pool + SAH  (cytosol)
   Genes: PEMT
   Evidence: PMID 12431977
   KEGG R03424; MetaNetX MNXR103445 Closed in the default model.

32. MAR00657, EC 2.1.1.17
   PPE-NME2-LD pool + SAM => H+ + PC-LD pool + SAH  (cytosol)
   Genes: PEMT
   Evidence: PMID 12431977
   KEGG R01320; MetaNetX MNXR103938 Closed in the default model.

33. MAR00629, EC 3.1.4.4
   H2O + PC-LD pool => choline + H+ + phosphatidate-LD-PC pool  (cytosol)
   Genes: PLD1 or PLD3 or PLD2 or PLD4 or PLD6
   Evidence: PMID 10425394, 10818442, 1869526
   KEGG R01310 Closed in the default model.

34. MAR00630, EC 3.1.1.4
   H2O + PC-LD pool => 2-lysolecithin pool + H+ + fatty acid pool  (cytosol)
   Genes: PLA2G10 or PLA2G3 or PLA2G4C or PLA2G4A or PLA2G2D or PLA2G12A or PLA2G5 or PLA2G12B or PLA2G2F or PLA2G4D or PLB1 or PLA2G4F or JMJD7-PLA2G4B or PLA2G1B or PLAAT3 or PLA2G6 or PLA2G2C or PLA2G4E or PLA2G2A or PLA2G2E or PLA2G4B
   Evidence: PMID 11275266, 14744027, 7356635
   KEGG R01315 Closed in the default model.

35. MAR00632, EC 2.3.1.23
   2-lysolecithin pool + acyl-CoA pool => CoA + PC-LD pool  (cytosol)
   Genes: LPCAT2 or LPCAT3 or LPCAT1 or LPCAT4
   KEGG R01318; MetaNetX MNXR106921

36. MAR00634, EC 2.3.1.43
   cholesterol + PC-LD pool => 2-lysolecithin pool + cholesterol-ester pool  (cytosol)
   Genes: LCAT
   Evidence: PMID 4335615, 4340992, 9829992
   KEGG R02114; MetaNetX MNXR107314, MNXR124321 Closed in the default model.

37. MAR00633, EC 3.1.1.5
   2-lysolecithin pool + H2O => H+ + sn-glycerol-3-PC + fatty acid pool  (cytosol)
   Genes: LYPLA2 or PNPLA6 or PLA2G15 or LGALS13 or CLC or PLA2G4A or LYPLA1 or PNPLA7 or PNPLA8 or PLB1 or ASPG or CLCF1
   KEGG R02746 Closed in the default model.

38. MAR00635, EC 3.1.4.2
   H2O + sn-glycerol-3-PC => choline + H+ + sn-glycerol-3-phosphate  (cytosol)
   Genes: GPCPD1
   KEGG R01030

39. MAR00483, EC 1.1.5.3
   sn-glycerol-3-phosphate [cytosol] + ubiquinone [mitochondria] => DHAP [cytosol] + ubiquinol [mitochondria]
   Genes: GPD2
   Evidence: PMID 11955283, 2115809, 2923620, 3338458, 340460, 8401296, 8549872, 8579375, 9171333, 9244403, 9559543
   KEGG R00849; MetaNetX MNXR106713 Closed in the default model.

40. MAR00478, EC 1.1.1.94
   DHAP + H+ + NADPH => NADP+ + sn-glycerol-3-phosphate  (cytosol)
   Genes: GPD1
   Evidence: PMID 16460752
   Rhea 11094, 11092; KEGG R00844; MetaNetX MNXR99876 Closed in the default model.

41. MAR00482, EC 1.1.5.3
   FAD + sn-glycerol-3-phosphate => DHAP + FADH2  (cytosol)
   Genes: GPD2
   KEGG R00848; MetaNetX MNXR99875 Closed in the default model.

42. MAR00479, EC 1.1.1.8
   DHAP + H+ + NADH => NAD+ + sn-glycerol-3-phosphate  (cytosol)
   Genes: GPD1L or GPD1
   Evidence: PMID 17045662, 7772607
   KEGG R00842; MetaNetX MNXR99876 Closed in the default model.

43. Phosphatidyl-CMP: Glycerophosphate Phosphatidyltransferase, EC 2.7.8.11
   sn-glycerol-3-phosphate + CDP-diacylglycerol-CL pool => CMP + H+ + PGP-CL pool  (cytosol)
   Genes: PGS1
   Evidence: PMID 10799718
   MetaNetX MNXR102578 Closed in the default model.

44. Phosphatidylglycerol Phosphate Phosphatase (Homo Sapiens), EC 3.1.3.27
   H2O + PGP-CL pool => Pi + PG-CL pool  (cytosol)
   Genes: PTPMT1
   Evidence: PMID 10799718
   MetaNetX MNXR102585 Closed in the default model.

45. Cardiolipin Synthase (Homo Sapiens), EC 2.3.1.21
   PG-CL pool + CDP-diacylglycerol-CL pool => CL pool + CMP + H+  (cytosol)
   Genes: CRLS1
   Evidence: PMID 10799718
   MetaNetX MNXR96795

46. MAR09805, EC 3.1.4.38
   H2O + sn-glycerol-3-PC => glycerol + H+ + phosphocholine  (cytosol)
   Genes: ENPP6
   KEGG R02591; MetaNetX MNXR107601 Closed in the default model.

47. MAR00450, EC 2.7.1.30
   ATP + glycerol => ADP + H+ + sn-glycerol-3-phosphate  (cytosol)
   Genes: GK5 or GK2 or GK or GK3
   Evidence: PMID 15845384, 6316940
   KEGG R00847; MetaNetX MNXR100348 Closed in the default model.

48. Glycerophosphocholine Phosphodiesterase, EC 3.1.4.2
   H2O + sn-glycerol-3-PC => choline + H+ + Glycerol 2-Phosphate  (cytosol)
   Genes: GPCPD1
   Evidence: PMID 182119, 3829393

49. MAR07597
   alkyl-glycerone-3-phosphate + 2 H+ + NADPH + fatty acid pool => 2-acyl-1-alkyl-sn-glycero-3-phosphate + H2O + NADP+  (cytosol)
   MetaNetX MNXR95541 Closed in the default model.

50. MAR00645, EC 3.1.1.5
   1-acyl-PE pool + H2O => H+ + sn-glycerol-3-PE + fatty acid pool  (cytosol)
   Genes: LYPLA2 or PNPLA6 or PLA2G15 or LGALS13 or CLC or PLA2G4A or LYPLA1 or PNPLA7 or PNPLA8 or PLB1 or ASPG or CLCF1
   KEGG R03416

51. MAR00646, EC 3.1.4.2
   H2O + sn-glycerol-3-PE => ethanolamine + H+ + sn-glycerol-3-phosphate  (cytosol)
   Genes: GPCPD1
   KEGG R01470; MetaNetX MNXR100411

52. MAR00615, EC 2.7.8.1
   1,2-diacylglycerol-LD-PS pool + CDP-ethanolamine => CMP + H+ + PE-PS-LD pool  (cytosol)
   Genes: CEPT1 or SELENOI
   Evidence: PMID 17132865
   KEGG R02057; MetaNetX MNXR96611

53. MAR00616, EC 4.1.1.65
   CO2 + PE-PS-LD pool => H+ + PS-LD pool  (cytosol)
   Genes: PISD
   Evidence: PMID 15052332, 6859873, 9211308
   KEGG R02055

54. MAR00660, EC 3.1.4.4
   H2O + PS-LD pool => H+ + phosphatidate-LD-PS pool + serine  (cytosol)
   Genes: PLD1 or PLD3 or PLD2 or PLD4
   Evidence: PMID 11182251
   MetaNetX MNXR103867

55. MAR00599, EC 3.1.3.4
   H2O + phosphatidate-LD-PS pool => 1,2-diacylglycerol-LD-PS pool + Pi  (cytosol)
   Genes: PLPP1 or LPIN2 or PLPPR2 or PLPPR4 or PLPPR3 or LPIN3 or LPIN1 or PLPP2 or PLPP5 or PLPP3 or PLPP4
   Evidence: PMID 8403799, 9370313
   KEGG R02239

56. MAR04627, EC 2.1.1.103
   ethanolamine-phosphate + SAM => H+ + N-methylethanolamine-phosphate + SAH  (cytosol)
   Genes: CYP27A1
   Evidence: PMID 2403362
   KEGG R02037; MetaNetX MNXR105345 Closed in the default model.

57. MAR04838, EC 2.1.1.103
   N-methylethanolamine-phosphate + SAM => 2 H+ + phosphodimethylethanolamine + SAH  (cytosol)
   Genes: CYP27A1
   Evidence: PMID 2403362
   KEGG R06868; MetaNetX MNXR105385 Closed in the default model.

58. MAR04839, EC 2.1.1.103
   phosphodimethylethanolamine + SAM => phosphocholine + SAH  (cytosol)
   Genes: CYP27A1
   Evidence: PMID 2403362
   KEGG R06869; MetaNetX MNXR105386 Closed in the default model.

59. MAR00590, EC 2.3.1.51
   1-acylglycerol-3P pool + acyl-CoA pool => CoA + phosphatidate-LD-PE pool  (cytosol)
   Genes: ABHD5 or AGPAT4 or MBOAT2 or AGPAT5 or AGPAT3 or AGPAT2 or MBOAT1 or LCLAT1 or AGPAT1
   Evidence: PMID 16620771
   KEGG R02241 Closed in the default model.

60. MAR00591, EC 2.3.1.51
   1-acylglycerol-3P pool + acyl-CoA pool => CoA + phosphatidate-LD-PS pool  (cytosol)
   Genes: ABHD5 or AGPAT4 or MBOAT2 or AGPAT5 or AGPAT3 or AGPAT2 or MBOAT1 or LCLAT1 or AGPAT1
   Evidence: PMID 16620771
   KEGG R02241 Closed in the default model.

61. MAR00592, EC 2.3.1.51
   1-acylglycerol-3P pool + acyl-CoA pool => CoA + phosphatidate-LD-PI pool  (cytosol)
   Genes: ABHD5 or AGPAT4 or MBOAT2 or AGPAT5 or AGPAT3 or AGPAT2 or MBOAT1 or LCLAT1 or AGPAT1
   Evidence: PMID 16620771
   KEGG R02241 Closed in the default model.

62. MAR00600, EC 3.1.3.4
   H2O + phosphatidate-LD-PI pool => 1,2-diacylglycerol-LD-PI pool + Pi  (cytosol)
   Genes: PLPP1 or LPIN2 or PLPPR2 or PLPPR4 or PLPPR3 or LPIN3 or LPIN1 or PLPP2 or PLPP5 or PLPP3 or PLPP4
   Evidence: PMID 8403799, 9370313
   KEGG R02239 Closed in the default model.

63. MAR00607, EC 2.7.7.41
   CDP-diacylglycerol-LD-PI pool + PPi <=> CTP + H+ + phosphatidate-LD-PI pool  (cytosol)
   Genes: CDS2 or CDS1
   Evidence: PMID 1330695, 9370329
   KEGG R01799

64. Phosphatidate Cytidylyltransferase, EC 2.7.7.41
   CTP + H+ + phosphatidate-LD-PI pool => CDP-diacylglycerol-LD-PI pool + PPi  (cytosol)
   Genes: CDS2 or CDS1
   MetaNetX MNXR96563 Closed in the default model.

65. MAR00610, EC 2.7.8.11
   CDP-diacylglycerol-LD-PI pool + inositol => CMP + H+ + PI pool  (cytosol)
   Genes: CDIPT
   Evidence: PMID 9370331
   KEGG R01802; MetaNetX MNXR96527

66. MAR00593, EC 2.3.1.51
   1-acylglycerol-3P pool + acyl-CoA pool => CoA + phosphatidate-LD-SM pool  (cytosol)
   Genes: ABHD5 or AGPAT4 or MBOAT2 or AGPAT5 or AGPAT3 or AGPAT2 or MBOAT1 or LCLAT1 or AGPAT1
   Evidence: PMID 16620771
   KEGG R02241 Closed in the default model.

67. MAR00601, EC 3.1.3.4
   H2O + phosphatidate-LD-SM pool => 1,2-diacylglycerol-LD-SM pool + Pi  (cytosol)
   Genes: PLPP1 or LPIN2 or PLPPR2 or PLPPR4 or PLPPR3 or LPIN3 or LPIN1 or PLPP2 or PLPP5 or PLPP3 or PLPP4
   Evidence: PMID 8403799, 9370313
   KEGG R02239 Closed in the default model.

68. MAR00594, EC 2.3.1.51
   1-acylglycerol-3P-bile-PC pool + acyl-CoA-bile-PC pool => CoA + phosphatidate-bile-PC pool  (cytosol)
   Genes: ABHD5 or AGPAT4 or MBOAT2 or AGPAT5 or AGPAT3 or AGPAT2 or MBOAT1 or LCLAT1 or AGPAT1
   Evidence: PMID 16620771
   KEGG R02241 Closed in the default model.

69. MAR00602, EC 3.1.3.4
   H2O + phosphatidate-bile-PC pool => 1,2-diacylglycerol-bile-PC pool + Pi  (cytosol)
   Genes: PLPP1 or LPIN2 or PLPPR2 or PLPPR4 or PLPPR3 or LPIN3 or LPIN1 or PLPP2 or PLPP5 or PLPP3 or PLPP4
   Evidence: PMID 15258914, 17463059
   KEGG R02239 Closed in the default model.

70. MAR00613, EC 2.7.8.11
   CDP-diacylglycerol-LD-PI pool + inositol => CMP + H+ + PI pool  (endoplasmic reticulum)
   Genes: CDIPT
   Evidence: PMID 9370331
   KEGG R01802

71. MAR07591, EC 1.1.1.2
   NADP+ + 1-acylglycerol-3P pool <=> acylglycerone-phosphate + H+ + NADPH  (cytosol)
   Genes: AKR1A1
   Evidence: PMID 7669785
   KEGG R02756

72. MAR07594, EC 2.5.1.26
   acylglycerone-phosphate + Hydroxy Alkyl Chain => alkyl-glycerone-3-phosphate + H+ + fatty acid pool  (peroxisome)
   Genes: AGPS
   KEGG R04311; MetaNetX MNXR108801, MNXR95614

73. MAR07612, EC 3.1.1.47
   2-acetyl-1-alkyl-sn-glycero-3-phosphocholine + H2O => 1-organyl-2-lyso-sn-glycero-3-phosphocholine + acetate + H+  (extracellular)
   Genes: PLA2G7
   KEGG R04452; MetaNetX MNXR102323, MNXR108896 Closed in the default model.

74. MAR07755, EC 2.7.1.29
   ATP + glycerone => ADP + DHAP + H+  (extracellular)
   Genes: TKFC
   KEGG R01011; MetaNetX MNXR97361 Closed in the default model.

75. MAR08362, EC 2.3.1.6
   acetylcholine + CoA => acetyl-CoA + choline  (nucleus)
   Genes: CHAT
   Rhea 18824, 18821; KEGG R01023; MetaNetX MNXR96685 Closed in the default model.

76. MAR08421, EC 3.1.1.7, 3.1.1.8
   acetylcholine + H2O => acetate + choline + H+  (extracellular)
   Genes: ACHE or BCHE
   Rhea 17562, 17561; KEGG R01026; MetaNetX MNXR95261 Closed in the default model.

77. MAR08519, EC 3.1.1.47
   2-acetyl-1-alkyl-sn-glycero-3-phosphocholine + H2O => 1-alkyl-2-lysoglycerol-3-phosphocholine + acetate + H+  (extracellular)
   Genes: PLA2G7
   KEGG R04452; MetaNetX MNXR102323 Closed in the default model.

78. MAR08522
   1-radyl-2-acyl-sn-glycero-3-phosphocholine + H2O => 1-alkyl-2-lysoglycerol-3-phosphocholine + H+ + fatty acid pool  (cytosol)
   MetaNetX MNXR102877 Closed in the default model.

79. MAR08521
   1-alkyl-2-lysoglycerol-3-phosphocholine + acetyl-CoA => 2-acetyl-1-alkyl-sn-glycero-3-phosphocholine + CoA  (cytosol)
   Genes: LPCAT2 or LPCAT1 or LPCAT4
   KEGG R03437; MetaNetX MNXR102325 Closed in the default model.

80. MAR07611, EC 3.1.1.47
   2-acetyl-1-alkyl-sn-glycero-3-phosphocholine + H2O => 1-organyl-2-lyso-sn-glycero-3-phosphocholine + acetate + H+  (cytosol)
   Genes: PAFAH1B1 or PAFAH1B3 or PAFAH2 or ASPG or PAFAH1B2
   KEGG R04452; MetaNetX MNXR102323, MNXR108896 Closed in the default model.

81. MAR07613, EC 2.3.1.67
   1-organyl-2-lyso-sn-glycero-3-phosphocholine + acetyl-CoA => 2-acetyl-1-alkyl-sn-glycero-3-phosphocholine + CoA  (cytosol)
   Genes: LPCAT2 or LPCAT1
   KEGG R03437; MetaNetX MNXR102325, MNXR108169 Closed in the default model.

82. MAR08518, EC 3.1.1.47
   2-acetyl-1-alkyl-sn-glycero-3-phosphocholine + H2O => 1-alkyl-2-lysoglycerol-3-phosphocholine + acetate + H+  (cytosol)
   Genes: PAFAH1B1 or PAFAH1B3 or PAFAH2 or ASPG or PAFAH1B2
   KEGG R04452; MetaNetX MNXR102323 Closed in the default model.

83. RE3378C, EC 1.14.14.1
   1-alkyl-2-lysoglycerol-3-phosphocholine + H2O => choline + H+ + 1-Alkyl-Sn-Glycerol 3-Phosphate  (cytosol) Closed in the default model.

84. RE3039C
   acetyl-CoA + 1-Alkyl-Sn-Glycerol 3-Phosphate <=> CoA + 1-Alkyl-2-Acetyl-Sn-Glycerol 3-Phosphate  (cytosol)

85. Alkylacetylglycerophosphatase, EC 3.1.3.59
   H2O + 1-Alkyl-2-Acetyl-Sn-Glycerol 3-Phosphate <=> 1-alkyl-2-acetyl-sn-glycerol + Pi  (cytosol)
   Evidence: PMID 8786821

86. MAR08523, EC 3.1.4.4
   H2O + PC-LD pool => choline + H+ + phosphatidate-LD-PC pool  (Golgi apparatus)
   Genes: PLD1 or PLD3 or PLD2 or PLD4
   KEGG R01310; MetaNetX MNXR102408 Closed in the default model.

87. Phosphatidate Cytidylyltransferase, EC 2.7.7.41
   CTP + H+ + phosphatidate-LD-PI pool => PPi + CDP-diacylglycerol-LD-PI pool  (mitochondria)
   Genes: CDS2 or CDS1
   MetaNetX MNXR96563 Closed in the default model.

88. Diacylglycerol Phosphate Kinase (Homo Sapiens), EC 2.7.1.107
   1,2-diacylglycerol-LD-TAG pool + ATP => ADP + H+ + phosphatidate-LD-TAG pool  (nucleus)
   Genes: DGKZ or DGKI
   MetaNetX MNXR97113 Closed in the default model.

89. Phosphatidylethanolamine N-Methyltransferase, EC 2.1.1.17
   PE-LD pool + 3 SAM => 3 H+ + PC-LD pool + 3 SAH  (endoplasmic reticulum)
   Genes: PEMT
   Evidence: PMID 9989271
   MetaNetX MNXR102503 Closed in the default model.

90. MAR08525, EC 3.1.4.4
   H2O + PC-LD pool => choline + H+ + phosphatidate-LD-PC pool  (endoplasmic reticulum)
   Genes: PLD1 or PLD3 or PLD2 or PLD4
   KEGG R01310; MetaNetX MNXR102408 Closed in the default model.

91. Phosphatidylserine Decarboxylase, EC 4.1.1.65
   H+ + PS-LD pool => CO2 + PE-LD pool  (mitochondria)
   Genes: PISD
   Evidence: PMID 15052331, 9370338
   MetaNetX MNXR103241 Closed in the default model.

92. Phosphatidylethanolamine N-Methyltransferase, EC 2.1.1.17
   PE-LD pool + 3 SAM => 3 H+ + 3 SAH + PC-LD pool  (mitochondria)
   Genes: PEMT
   Evidence: PMID 9989271
   MetaNetX MNXR102503 Closed in the default model.

93. Choline Phosphatase, EC 3.1.4.4
   H2O + PC-LD pool => choline + H+ + phosphatidate-LD-PC pool  (mitochondria)
   Genes: PLD1
   Evidence: PMID 11481335, 8530346
   MetaNetX MNXR102408 Closed in the default model.

94. Alcohol Dehydrogenase (NADP+), EC 1.1.1.2
   alkyl-glycerone-3-phosphate + H+ + NADPH => NADP+ + 1-Alkyl-Sn-Glycerol 3-Phosphate  (cytosol)
   Genes: AKR1A1
   Evidence: PMID 3615425

Genes: GK5, GK2, GK, GK3, CHPT1, CEPT1, GPD1, GPD1L, GPD2, GPAM, GPAT3, GPAT4, GPAT2, ABHD5, AGPAT4, MBOAT2, AGPAT5, AGPAT3, AGPAT2, MBOAT1, LCLAT1, AGPAT1, CDS2, CDS1, PGS1, CRLS1, PLPP1, LPIN2, PLPPR2, PLPPR4, PLPPR3, LPIN3, LPIN1, PLPP2, PLPP5, PLPP3, PLPP4, CDIPT, SELENOI, PISD, PTDSS2, PTDSS1, PLD1, PLD3, PLD2, PLD4, PLD6, PLA2G10, PLA2G3, PLA2G4C, PLA2G4A, PLA2G2D, PLA2G12A, PLA2G5, PLA2G12B, PLA2G2F, PLA2G4D, PLB1, PLA2G4F, JMJD7-PLA2G4B, PLA2G1B, PLAAT3, PLA2G6, PLA2G2C, PLA2G4E, PLA2G2A, PLA2G2E, PLA2G4B, LPCAT2, LPCAT3, LPCAT1, LPCAT4, LYPLA2, PNPLA6, PLA2G15, LGALS13, CLC, LYPLA1, PNPLA7, PNPLA8, ASPG, CLCF1, LCAT, GPCPD1, CHKB, CHKA, PCYT1B, PCYT1A, CHAT, ACHE, BCHE, ETNK1, ETNK2, PHOSPHO1, PCYT2, PEMT, CYP27A1, AKR1A1, AGPS, PAFAH1B1, PAFAH1B3, PAFAH2, PAFAH1B2, PLA2G7, TKFC, ENPP6, DGKZ, DGKI, PTPMT1